AGORA2 Clostridium perfringens ATCC 13124: Heme synthesis
Organism: Clostridium perfringens ATCC 13124
7 reactions and 5 genes.

1. Ferrochelatase, Cytosol
   Fe2+ + Protoporphyrin → 2 H+ + Protoheme  (cytosol)

2. glutamate-1-semialdehyde aminotransferase, EC 5.4.3.8
   L-Glutamate 1-semialdehyde ⇌ 5-Amino-4-oxopentanoate  (cytosol)
   Genes: g.203.peg.744

3. Porphobilinogen Synthase, EC 4.2.1.24
   2 5-Amino-4-oxopentanoate → 2 H2O + H+ + Porphobilinogen  (cytosol)
   Genes: g.203.peg.197

4. Hydroxymethylbilane Synthase, EC 2.5.1.61, 4.3.1.8
   H2O + 4 Porphobilinogen → Hydroxymethylbilane + 4 Ammonium  (cytosol)
   Genes: g.203.peg.429

5. Uroporphyrinogen-Iii Synthase, EC 4.2.1.75
   Hydroxymethylbilane → H2O + Uroporphyrinogen III  (cytosol)
   Genes: g.203.peg.26

6. Uroporphyrinogen Decarboxylase (Uroporphyrinogen Iii), EC 4.1.1.37
   4 H+ + Uroporphyrinogen III → 4 CO2 + Coproporphyrinogen III  (cytosol)

7. Coproporphyrinogen Oxidase (O2 Required), EC 1.3.3.3
   Coproporphyrinogen III + 2 H+ + O2 → 2 CO2 + 2 H2O + Protoporphyrinogen IX  (cytosol)
   Genes: g.203.peg.1086